One subsystem of Generated by homology with MetaCyc database (JunGeng/Microbiota-D3), a genome-scale metabolic model of Mitsuokella multacida DSM 20544: 3 reactions and 3 genes.

- L-cysteine + -Cys- => L-alanine + C15812 in the system. cysteine desulfurase;L-cysteine:[protein cysteine] sulfurtransferase, encoded by MITSMUL_RS10340 [WP_005842467.1]. Rhea 17458; KEGG R07460.
- ATP + A(H2) + TusE-S-sulfanylcysteine + a tRNA uridine34 => AMP + an oxidized electron carrier + diphosphate + H+ + TusE-L-cysteine + a 2-thiouridine in tRNA in the system. tRNA-specific 2-thiouridylase (EC 2.8.1.13), encoded by mnmA [WP_005842386.1].
- an oxidized electron carrier + glycine + GTP + (-)CH2H4folate + H2O + a 2-thiouridine in tRNA => DIHYDROFOLATE-GLU-N + A(H2) + GDP + 2 H+ + phosphate + a 5-carboxymethylaminomethyl-2-thiouridine34 in tRNA in the system. 5-carboxymethylaminomethyluridine-tRNA synthase, encoded by mnmG [WP_040636414.1].

Genes: MITSMUL_RS10340, mnmA, mnmG

Subsystem: tRNA-uridine 2-thiolation (bacteria)